Cardiolipin Biosynthesis CL(a-13:0/15:0/i-15:0/18:0) (SMP0311317)

Organism: Mus musculus
Category: Metabolite Pathway / Metabolic

Description
Cardiolipin (CL) is an important component of the inner mitochondrial membrane where it constitutes about 20% of the total lipid composition. It is essential for the optimal function of numerous enzymes that are involved in mitochondrial energy metabolism (Wikipedia). Cardiolipin biosynthesis occurs mainly in the mitochondria, but there also exists an alternative synthesis route for CDP-diacylglycerol that takes place in the endoplasmic reticulum. This second route may supplement this pathway. All membrane-localized enzymes are coloured dark green in the image. First, dihydroxyacetone phosphate (or glycerone phosphate) from glycolysis is used by the cytosolic enzyme glycerol-3-phosphate dehydrogenase [NAD(+)] to synthesize sn-glycerol 3-phosphate. Second, the mitochondrial outer membrane enzyme glycerol-3-phosphate acyltransferase esterifies an acyl-group to the sn-1 position of sn-glycerol 3-phosphate to form 1-acyl-sn-glycerol 3-phosphate (lysophosphatidic acid or LPA). Third, the enzyme 1-acyl-sn-glycerol-3-phosphate acyltransferase converts LPA into phosphatidic acid (PA or 1,2-diacyl-sn-glycerol 3-phosphate) by esterifying an acyl-group to the sn-2 position of the glycerol backbone. PA is then transferred to the inner mitochondrial membrane to continue cardiolipin synthesis. Fourth, magnesium-dependent phosphatidate cytidylyltransferase catalyzes the conversion of PA into CDP-diacylglycerol. Fifth, CDP-diacylglycerol--glycerol-3-phosphate 3-phosphatidyltransferase synthesizes phosphatidylglycerophosphate (PGP). Sixth, phosphatidylglycerophosphatase and protein-tyrosine phosphatase dephosphorylates PGP to form phosphatidylglycerol (PG). Last, cardiolipin synthase catalyzes the synthesis of cardiolipin by transferring a phosphatidyl group from a second CDP-diacylglycerol to PG. It requires a divalent metal cation cofactor.

References
PMID 3027100, PMID 3755721, PMID 3015943, PMID 1721057, PMID 16682971, PMID 16141072